Cardiolipin Biosynthesis CL(15:0/15:1(9Z)/16:0/16:1(11Z)) (SMP0010778, PW011636)

Organism: Saccharomyces cerevisiae
Category: Metabolic

Summary
The biosynthesis of cardiolipin (CL) begins in the endoplasmic reticulum. Glycerone phosphate interacts with an NADPH resulting in the release of NADP and glycerol 3-phosphate. Glycerol 3-phosphate reacts with glycerol-3-phosphate O-acyltransferase resulting in the release of 1-acyl-sn-glycerol 3-phosphate (lysophosphatidic acid or LysoPA). The resulting compound reacts with an acyl-CoA via lysophosphatidate acyltransferase, resulting in the release of a phosphatidic acid (PA or 1,2-diacyl-sn-glycerol 3-phosphate). Phosphatidic acid is transported to the mitochondrial outer membrane. Once in, it gets transported into the mitochondrial inner membrane. The phosphatidic acid reacts with cytidine triphosphate through a phosphatidate cytidyltransferase resulting in the release of a CDP-diacylglycerol (CDP-DG). The resulting compound reacts with a glycerol 3-phosphate through a CDP-diacylglycerol-glycerol-3-phosphate 3-phosphatidyltransferase resulting in the release of cytidine monophosphate and phosphatidylglycerophosphate (PGP). PGP reacts with phosphatidylglycerophosphatase GEP4 resulting in the release of phosphatidylglycerol (PG). PG reacts with a CDP-DG through a cardiolipin synthase resulting in the release of CL and cytidine monophosphate. Cardiolipin remodelling begins with the removal of an acyl chain to form 1-monolysocardiolipin (1-MLCL) via the lipase Cld1p. This is followed by the enzyme Taz1p transferring an acyl chain from a phospholipid (e.g. phosphatidylcholine) to reform cardiolipin.

Reactions
1. Hydrogen Ion + Glycerone phosphate + NADPH => NADP + Glycerol 3-phosphate
2. (2E)-Hexadecenoyl-CoA + Glycerol 3-phosphate => Coenzyme A + 1-palmitoylglycerol 3-phosphate; catalysed by Glycerol-3-phosphate O-acyltransferase (GPT2, SCT1)
3. Palmityl-CoA + 1-palmitoylglycerol 3-phosphate => Coenzyme A + PA(15:0/15:1(9Z)); catalysed by oleoyl-CoA: lysophosphatidate acyltransferase (LOA1, ALE1, TGL4, SLC1, TGL5)
4. Transport: PA(15:0/15:1(9Z)) [Mitochondrial Outer Membrane] => PA(15:0/15:1(9Z)) [Inner Membrane]; transporter: Ups1/Mdm35p heterodimer (UPS1, MDM35)
5. Transport: PA(15:0/15:1(9Z)) [Endoplasmic Reticulum] => PA(15:0/15:1(9Z)) [Mitochondrial Outer Membrane]; transporter: ERMES COMPLEX (MMM1, MDM12, MDM10, MDM34)
6. PA(15:0/15:1(9Z)) + Cytidine triphosphate + Hydrogen Ion => CDP-DG(15:0/15:1(9Z)) + Pyrophosphate; catalysed by Phosphatidate cytidylyltransferase (CDS1, TAM41); EC 2.7.7.41
7. CDP-DG(15:0/15:1(9Z)) + Glycerol 3-phosphate => PGP(15:0/15:1(9Z)) + Cytidine monophosphate + Hydrogen Ion; catalysed by CDP-diacylglycerol--glycerol-3-phosphate 3-phosphatidyltransferase (PGS1); EC 2.7.8.5
8. PGP(15:0/15:1(9Z)) + Water => PG(15:0/15:1(9Z)) + Phosphate; catalysed by Phosphatidylglycerophosphatase GEP4, mitochondrial (GEP4); EC 3.1.3.27
9. PG(15:0/15:1(9Z)) + CDP-DG(16:0/16:1(11Z)) => Cytidine monophosphate + Hydrogen Ion + CL(15:0/15:1(9Z)/16:0/16:1(11Z)); catalysed by Cardiolipin synthase (CMP-forming) (CRD1); EC 2.7.8.41
10. CL(15:0/15:1(9Z)/16:0/16:1(11Z)) => CL(15:0/15:1(9Z)/16:0/16:1(11Z)) (the change is not specified)
11. CL(15:0/15:1(9Z)/16:0/16:1(11Z)) => 1-MLCL(0:0/15:0/15:1(9Z)/16:0); catalysed by lipase Cldp1 (CENPK1137D_3078)
12. 1-MLCL(0:0/15:0/15:1(9Z)/16:0) => 2-MLCL(15:0/15:1(9Z)/16:0/0:0)
13. 2-MLCL(15:0/15:1(9Z)/16:0/0:0) => 2-MLCL(15:0/15:1(9Z)/16:0/0:0) (the change is not specified)
14. 2-MLCL(15:0/15:1(9Z)/16:0/0:0) => CL(15:0/15:1(9Z)/16:0/16:1(11Z)); catalysed by transacylase Taz1p (CENPK1137D_1833)

Proteins
Glycerol-3-phosphate O-acyltransferase 2 (GPT2, P36148); Glycerol-3-phosphate O-acyltransferase 1 (SCT1, P32784); acyl-CoA:lyso-phospholipid acyltransferase (ALE1, Q08548); Probable 1-acyl-sn-glycerol-3-phosphate acyltransferase (SLC1, P33333); Lipase 4 (TGL4, P36165); Lysophosphatidic acid:oleoyl-CoA acyltransferase 1 (LOA1, Q06508); Lipase 5 (TGL5, Q12043); CDP-diacylglycerol--glycerol-3-phosphate 3-phosphatidyltransferase (PGS1, P25578); Phosphatidate cytidylyltransferase, mitochondrial (TAM41, P53230); Phosphatidylglycerophosphatase GEP4, mitochondrial (GEP4, P38812); Protein UPS1, mitochondrial (UPS1, Q05776); Mitochondrial distribution and morphology protein 34 (MDM34, P53083); Phosphatidate cytidylyltransferase (CDS1, P38221); Mitochondrial distribution and morphology protein 35 (MDM35, O60200); Maintenance of mitochondrial morphology protein 1 (MMM1, P41800); Mitochondrial distribution and morphology protein 10 (MDM10, P18409); Mitochondrial distribution and morphology protein 12 (MDM12, Q92328); Cardiolipin synthase (CMP-forming) (CRD1, Q07560); lipase Cldp1 (CENPK1137D_3078, N1P9W4); transacylase Taz1p (CENPK1137D_1833, N1NWI7)

Metabolites
(2E)-Hexadecenoyl-CoA; 1-MLCL(0:0/15:0/15:1(9Z)/16:0); 1-palmitoylglycerol 3-phosphate; 2-MLCL(15:0/15:1(9Z)/16:0/0:0); CDP-DG(15:0/15:1(9Z)); CDP-DG(16:0/16:1(11Z)); CL(15:0/15:1(9Z)/16:0/16:1(11Z)); Coenzyme A; Cytidine monophosphate; Cytidine triphosphate; Glycerol 3-phosphate; Glycerone phosphate; Hydrogen Ion; NADP; NADPH; PA(15:0/15:1(9Z)); PG(15:0/15:1(9Z)); PGP(15:0/15:1(9Z)); Palmityl-CoA; Phosphate; Pyrophosphate; Water